erythro-tetrahydrobiopterin biosynthesis I in Stanieria cyanosphaera
Subsystem of Stanieria-Cyanosphaera (paromita98/RECONSTRUCTION-OF-GENOME-SCALE-METABOLIC-MODEL), a genome-scale metabolic model of Stanieria cyanosphaera. It holds 10 reactions and 1 gene.

1. GTP 7,8-8,9-dihydrolase, EC 3.5.4.16
   H2O + GTP => 2 H+ + Formate + 7,8-Dihydroneopterin 3'-triphosphate  (cytosol)
   Genes: NC_019748_1_4242135_4242677
   KEGG R00424; MetaNetX MNXR100453

2. formamidopyrimidine nucleoside triphosphate amidohydrolase, EC 3.5.4.16
   H2O + Formamidopyrimidine nucleoside triphosphate <=> H+ + Formate + 2,5-Diaminopyrimidine nucleoside triphosphate  (cytosol)
   Genes: NC_019748_1_4242135_4242677
   MetaNetX MNXR105382

3. 2,5-Diaminopyrimidine nucleoside triphosphate mutase, EC 3.5.4.16
   2,5-Diaminopyrimidine nucleoside triphosphate <=> 2,5-Diamino-6-(5'-triphosphoryl-3',4'-trihydroxy-2'-oxopentyl)- amino-4-oxopyrimidine  (cytosol)
   Genes: NC_019748_1_4242135_4242677
   KEGG R05048; MetaNetX MNXR105383

4. 2-Amino-4-hydroxy-6-(erythro-1,2,3-trihydroxypropyl) dihydropteridine triphosphate hydrolase, EC 3.5.4.16
   2,5-Diamino-6-(5'-triphosphoryl-3',4'-trihydroxy-2'-oxopentyl)- amino-4-oxopyrimidine => H2O + 7,8-Dihydroneopterin 3'-triphosphate  (cytosol)
   Genes: NC_019748_1_4242135_4242677
   KEGG R04639; MetaNetX MNXR105370

5. 2-amino-4-hydroxy-6-(erythro-1,2,3-trihydroxypropyl) dihydropteridine triphosphate lyase, EC 4.2.3.12, 4.6.1.10
   7,8-Dihydroneopterin 3'-triphosphate <=> Triphosphate + 6-Pyruvoyltetrahydropterin  (cytosol)
   MetaNetX MNXR103331

6. 6-Lactoyl-5,6,7,8-tetrahydropterin:NADP+ 2'-oxidoreductase, EC 1.1.1.153
   NADP + 6-Lactoyl-5,6,7,8-tetrahydropterin <=> H+ + NADPH + 6-Pyruvoyltetrahydropterin  (cytosol)
   MetaNetX MNXR105367

7. rxn11742, EC 1.1.1.153
   2 NADP + Tetrahydrobiopterin <=> 2 H+ + 2 NADPH + 6-Pyruvoyltetrahydropterin  (cytosol)
   MetaNetX MNXR104500

8. GTP 8,9-hydrolase, EC 3.5.4.16
   H2O + GTP => H+ + Formamidopyrimidine nucleoside triphosphate  (cytosol)
   Genes: NC_019748_1_4242135_4242677
   MetaNetX MNXR105308

9. Tetrahydrobiopterin:NADP+ oxidoreductase, EC 1.1.1.153
   NADP + Tetrahydrobiopterin <=> H+ + NADPH + 6-Lactoyl-5,6,7,8-tetrahydropterin  (cytosol)
   MetaNetX MNXR105336

10. 7,8-Dihydrobiopterin:NADP+ oxidoreductase, EC 1.1.1.153
   NADP + 7,8-Dihydrobiopterin <=> H+ + NADPH + Sepiapterin  (cytosol)
   MetaNetX MNXR107862